One subsystem of 109328.8 (emmamglass/ProbioticsAndWomensHealth), a genome-scale metabolic model of Leptotrichia trevisanii: 6 reactions and 12 genes.
The model file names no subsystems; reactions are grouped by the subsystem or pathway that their identifiers have in BiGG, VMH, KEGG or MetaCyc, so a group may be only a fragment of its pathway.
Identifiers like lte:JMUB4039_1233 are KEGG genes, often of other species, which seem to stand in for this genome's matching genes.

reaction | equation | compartment | EC | gene rule | PMID
Phenylalanine Transaminase | L-Glutamate + Phenylpyruvate <=> 2-Oxoglutarate + L-Phenylalanine | cytosol | 2.6.1.1, 2.6.1.5, 2.6.1.57 | lte:JMUB4039_1233 or mdv:C5Q96_00430 or lte:JMUB4039_1344 | -
Acetaldehyde Dehydrogenase (Acetylating) | Acetaldehyde + NAD + CoA <=> Acetyl-CoA + NADH + H+ | cytosol | 1.2.1.10 | lhg:JMUB5056_0037 or lba:Lebu_0075 or lte:JMUB4039_0382 | -
2-phenylacetamide amidohydrolase | 2-Phenylacetamide + H2O + H+ <=> NH3 + PACT | cytosol | 3.5.1.4 | lagg:B0E33_10030 | -
Phenylacetate-Coa Ligase | CoA + PACT + ATP => Phenylacetyl-CoA + PPi + AMP + 2 H+ | cytosol | 6.2.1.30 | dwd:DSCW_47150 or dba:Dbac_1405 or dalk:DSCA_28400 | -
Caffeoyl-CoA O-methyltransferase | Caffeoyl-CoA + S-Adenosyl-L-methionine <=> Feruloyl-CoA + S-Adenosyl-homocysteine + H+ | cytosol | 2.1.1.104 | fnu:FN0314 | -
N-Benzoylglycine amidohydrolase | Hippurate + H2O <=> Glycine + Benzoate | cytosol | 3.5.1.32 | nen:NCHU2750_35540 | -

Genes: lte:JMUB4039_1233, mdv:C5Q96_00430, lte:JMUB4039_1344, dwd:DSCW_47150, dba:Dbac_1405, dalk:DSCA_28400, lhg:JMUB5056_0037, lba:Lebu_0075, lte:JMUB4039_0382, lagg:B0E33_10030, fnu:FN0314, nen:NCHU2750_35540

Subsystem: Phenylalanine metabolism